One subsystem of Model Exported from COBRA Toolbox (emilpaulitz/PCM), a genome-scale metabolic model of an organism or community that the file does not name: 12 reactions and 8 genes.

1. 5-methyltetrahydropteroyltri-L-glutamate:L-selenohomocysteine Se-methyltransferase
   5-Methyltetrahydropteroyltri-L-glutamate + Selenohomocysteine → Tetrahydropteroyltri-L-glutamate + L-Selenomethionine  (chloroplast)
   Genes: ATTul_0_5G28350

2. hydrogen selenide:NADP+ oxidoreductase, EC 1.8.1.9
   3 NADPH + 5 H+, proton + Selenite → 3 H2O, water + 3 NADP+ + Hydrogen selenide  (chloroplast)
   Genes: ATTul_0_2G40450

3. Hydrogen-sulfide:ferredoxin oxidoreductase, EC 1.8.7.1
   3 H2O, water + 6 Oxidized ferredoxin + Hydrogen selenide → 8 H+, proton + 6 Reduced ferredoxin + Selenite  (chloroplast)
   Genes: ATTul_0_5G13360

4. L-selenocysteine selenide-lyase (L-alanine-forming), EC 4.4.1.16
   NADH + H+, proton + L-Selenocysteine → L-Alanine + Hydrogen selenide + NAD+  (chloroplast)
   Genes: ATTul_0_1G17330

5. L-selenocysteine selenide-lyase (L-alanine-forming) (reversible), EC 4.4.1.16
   L-Alanine + Hydrogen selenide + NAD+ → NADH + H+, proton + L-Selenocysteine  (chloroplast)
   Genes: ATTul_0_1G17330

6. Hydrogen-sulfide:ferredoxin oxidoreductase (reversible), EC 1.8.7.1
   8 H+, proton + 6 Reduced ferredoxin + Selenite → 3 H2O, water + 6 Oxidized ferredoxin + Hydrogen selenide  (chloroplast)
   Genes: ATTul_0_5G13360

7. methaneselenol:NADP+ oxidoreductase (reversible)
   2 H2O, water + 2 NADP+ + Methaneselenol → 2 NADPH + 2 H+, proton + Methylselenic acid  (chloroplast)
   Genes: ATTul_0_2G40450

8. ATP:selenate adenylyltransferase
   Adenosine 5-triphosphate + H+, proton + Selenate → Diphosphate, Pyrophosphate + Adenylyl selenate  (chloroplast)
   Genes: ATTul_0_3G31980
   Note: Imported from aragem model, gpr from Uniprot

9. ATP:selenate adenylyltransferase
   Adenosine 5-triphosphate + H+, proton + Selenate → Diphosphate, Pyrophosphate + Adenylyl selenate  (chloroplast)
   Genes: ATTul_0_4G22260
   Note: Imported from aragem model, gpr from Uniprot

10. ATP:selenate adenylyltransferase
   Adenosine 5-triphosphate + H+, proton + Selenate → Diphosphate, Pyrophosphate + Adenylyl selenate  (chloroplast)
   Genes: ATTul_0_5G42660
   Note: Imported from aragem model, gpr from Uniprot

11. methaneselenol:NADP+ oxidoreductase
   2 NADPH + 2 H+, proton + Methylselenic acid → 2 H2O, water + 2 NADP+ + Methaneselenol  (chloroplast)
   Genes: ATTul_0_2G40450

12. O3-Acetyl-L-serine acetate-lyase (adding hydrogen sulfide), EC 2.5.1.47
   O-Acetyl-L-serine + Hydrogen selenide → Acetate + H+, proton + L-Selenocysteine  (chloroplast)
   Genes: ATTul_0_2G42500

Genes: ATTul_0_2G40450, ATTul_0_1G17330, ATTul_0_5G13360, ATTul_0_2G42500, ATTul_0_3G31980, ATTul_0_4G22260, ATTul_0_5G42660, ATTul_0_5G28350

Subsystem: Selenocompound metabolism